One subsystem of P. pastoris model iMT1026 v3 (Ampholyt/ppa-yli-comparison), a genome-scale metabolic model of Komagataella phaffii GS115: 9 reactions and 9 genes.

reaction | equation | compartment | EC | gene rule | PMID
fructose-1-phosphate kinase | ATP + D-Fructose 1-phosphate -> H+ + ADP + D-Fructose 1,6-bisphosphate | cytosol | 2.7.1.56 | - | -
mannose-1-phosphate guanylyltransferase | H+ + GTP + D-Mannose 1-phosphate -> Diphosphate + GDP-D-mannose | cytosol | 2.7.7.13 | PAS_chr2-1_0093 or PAS_chr3_0870 | -
phosphomannomutase | D-Mannose 1-phosphate <-> D-Mannose 6-phosphate | cytosol | 5.4.2.8 | PAS_chr2-2_0053 | -
mannose 6-phosphate reductase | H+ + NADPH + D-Mannose 6-phosphate -> NADP + D-Mannitol 1-phosphate | cytosol | - | - | -
mannose-1-phosphate phosphatase | H2O + D-Mannitol 1-phosphate -> Phosphate + D-Mannitol | cytosol | - | - | -
mannitol dehydrogenase | NAD+ + D-Mannitol -> H+ + NADH + D-Mannose | cytosol | - | - | -
mannose-6-phosphate isomerase | D-Mannose 6-phosphate <-> D-Fructose 6-phosphate | cytosol | 5.3.1.8 | PAS_chr3_1115 | -
6-phosphofructo-2-kinase | ATP + D-Fructose 6-phosphate -> H+ + ADP + beta-D-Fructose 2,6-bisphosphate | cytosol | 2.7.1.105 | PAS_chr2-1_0870 or PAS_chr2-2_0060 or PAS_chr4_0266 or PAS_FragB_0064 | -
Fructose-2,6-bisphosphate 2-phosphatase | H2O + beta-D-Fructose 2,6-bisphosphate -> Phosphate + D-Fructose 6-phosphate | cytosol | 3.1.3.46 | PAS_chr2-1_0110 or PAS_chr2-1_0870 | -

Subsystem: Fructose and Mannose Metabolism